B_wexlerae (DriesClose/Validation-PaRMMoSaHN): thymine degradation
Organism: an organism or community that the file does not name
11 reactions and 3 genes.

1. 5,6-Dihydrouracil:NADP+ oxidoreductase (rxn00720_c0), EC 1.3.1.2
   NADP + Hydrouracil ⇌ H+ + NADPH + Uracil  (cytosol)
   Genes: KMAKEL_16200

2. 5,6-Dihydrothymine:NADP+ oxidoreductase (rxn01028_c0), EC 1.3.1.2
   NADP + Dihydrothymine ⇌ H+ + NADPH + Thymine  (cytosol)
   Genes: KMAKEL_16200

3. 5,6-Dihydrouracil amidohydrolase (rxn01626_c0), EC 3.5.2.2
   H2O + Hydrouracil → H+ + 3-Ureidopropanoate  (cytosol)
   Genes: KMAKEL_00810

4. N-Carbamoyl-beta-alanine amidohydrolase (rxn00654_c0), EC 3.5.1.6
   H2O + 2 H+ + 3-Ureidopropanoate → CO2 + NH3 + beta-Alanine  (cytosol)
   Genes: KMAKEL_05925

5. 5,6-Dihydrothymine amidohydrolase (rxn02190_c0), EC 3.5.2.2
   H2O + Dihydrothymine ⇌ H+ + 3-Ureidoisobutyrate  (cytosol)
   Genes: KMAKEL_00810

6. 3-Ureidoisobutyrate amidohydrolase (rxn03188_c0), EC 3.5.1.6
   H2O + 2 H+ + 3-Ureidoisobutyrate → CO2 + NH3 + 3-Aminoisobutanoate  (cytosol)
   Genes: KMAKEL_05925

7. 3-Ureidoisobutyrate amidohydrolase (rxn15489_c0), EC 3.5.1.6
   H2O + 2 H+ + 3-Ureidoisobutyrate → CO2 + NH3 + D-3-Amino-isobutanoate  (cytosol)
   Genes: KMAKEL_05925

8. 3-Ureidoisobutyrate amidohydrolase (rxn15490_c0), EC 3.5.1.6
   H2O + 2 H+ + 3-Ureidoisobutyrate → CO2 + NH3 + L-3-Amino-isobutyrate  (cytosol)
   Genes: KMAKEL_05925

9. 5,6-dihydro-5-fluorouracil:NADP+ 5-oxidoreductase (rxn11754_c0), EC 1.3.1.2
   H+ + NADPH + 5-FU ⇌ NADP + 5-Fluorodihydrouracil  (cytosol)
   Genes: KMAKEL_16200

10. 5,6-dihydro-5-fluorouracil amidohydrolase (rxn11755_c0), EC 3.5.2.2
   H2O + 5-Fluorodihydrouracil ⇌ H+ + 2-Fluoro-3-ureidopropionic acid  (cytosol)
   Genes: KMAKEL_00810

11. alpha-fluoro-beta-ureidopropionic acid amidohydrolase (rxn11756_c0), EC 3.5.1.6
   H2O + 2 H+ + 2-Fluoro-3-ureidopropionic acid → CO2 + NH3 + alpha-Fluoro-beta-alanine  (cytosol)
   Genes: KMAKEL_05925